One subsystem of Path2Models BMID000000142169, a genome-scale metabolic model of Corynebacterium ulcerans 0102: 7 reactions and 6 genes.
The model assigns no subsystems; reactions are grouped by the KEGG pathway of their KEGG reaction, so a group may be only a fragment of its pathway. Arrows are two-way because the pipeline did not curate directions.

- H(+) + 3-phospho-D-glycerate + ADP ⇌ D-glycerate + ATP in the intracellular. ATP:(R)-glycerate 3-phosphotransferase (EC 2.7.1.31), encoded by CULC0102_1578. KEGG R01514.
- a 1,2-diacylglycerol-3-phosphate + CoA ⇌ 1-acyl-sn-glycerol 3-phosphate + acyl-CoA in the intracellular. acyl-CoA:1-acyl-sn-glycerol-3-phosphate 2-O-acyltransferase (EC 2.3.1.51), encoded by CULC0102_1652. KEGG R02241.
- H(+) + ADP + glycerone phosphate ⇌ ATP + glycerone in the intracellular. ATP:glycerone phosphotransferase (EC 2.7.1.29), encoded by CULC0102_1242 or CULC0102_1243. KEGG R01011.
- H(+) + NADH(2-) + glycerone ⇌ NAD(+) + alditol in the intracellular. glycerol:NAD+ 2-oxidoreductase (EC 1.1.1.1, 1.1.1.14, 1.1.1.287, 1.1.1.6, 1.1.99.22), encoded by CULC0102_1918. KEGG R01034.
- H(+) + sn-glycerol 3-phosphate(2-) + ADP ⇌ ATP + alditol in the intracellular. ATP:glycerol 3-phosphotransferase (EC 2.7.1.30), encoded by CULC0102_0137. KEGG R00847.
- H(+) + glycerone + NADPH ⇌ NADP(+) + alditol in the intracellular. glycerol:NADP+ 2-oxidoreductase (glycerone-forming) (EC 1.1.1.-, 1.1.1.156), encoded by CULC0102_1918. KEGG R01039.
- H2O + sn-glycerol 3-phosphate(2-) ⇌ alditol + phosphate in the intracellular. sn-glycerol-3-phosphate phosphohydrolase (EC 3.1.3.21), encoded by CULC0102_0137. KEGG R00841.

Subsystem: Glycerolipid metabolism